One subsystem of AGORA2 Enterococcus faecalis D3, a genome-scale metabolic model of Enterococcus faecalis D3, version 2.01: 6 reactions and 6 genes.

1. Alanine glyoxylate aminotransferase (irreversible), EC 2.6.1.44
   L-alanine + glyoxylate → Glycine + Pyruvate  (cytosol)
   Genes: WMG_RS17600 and WMG_RS17600

2. Alanine Racemase, EC 5.1.1.1
   L-alanine ⇌ D-alanine  (cytosol)
   Genes: 1169288.3.664.peg

3. D-alanine--D-alanine ligase (EC 6.3.2.4)
   2 D-alanine + ATP → ADP + D-Alanyl-D-alanine + proton + hydrogenphosphate  (cytosol)

4. Argininosuccinate Lyase, EC 4.3.2.1
   N(omega)-(L-Arginino)succinate ⇌ L-arginine + Fumarate  (cytosol)
   Genes: 1169288.3.2139_25.peg

5. L-Asparagine Amidohydrolase / Cyanoamino Acid Metabolism / Nitrogen Metabolism Ec:3.5.1.1 Ec:3.5.1.38
   L-asparagine + Water → L-aspartate + Ammonium  (cytosol)
   Genes: 1169288.3.1249_15.peg

6. Aspartate Transaminase, EC 2.6.1.1
   2-Oxoglutarate + L-aspartate ⇌ L-glutamate + Oxaloacetate  (cytosol)
   Genes: 1169288.3.2149.peg or 1169288.3.705.peg

Genes: WMG_RS17600, 1169288.3.664.peg, 1169288.3.2139_25.peg, 1169288.3.2149.peg, 1169288.3.705.peg, 1169288.3.1249_15.peg

Subsystem: Alanine and aspartate metabolism